A KEGG organism pathway
Organism: Corynebacterium yudongzhengii (Prokaryotes > Bacteria > Actinomycetota > Corynebacterium)
The steps and any description are KEGG's general ones. This genome's genes are matched to them by orthology.
Only part of this genome's gene assignments is listed here.

Reaction sequence 1:
(1) Oxaloacetate + Acetyl-CoA => Citrate. Citrate + CoA <=> Acetyl-CoA + H2O + Oxaloacetate (R00351, EC 2.3.3.1, 2.3.3.5). Catalysed by citrate synthase: C3B44_08270; 2-methylcitrate synthase: C3B44_02495.
(2) Citrate => Isocitrate. Citrate <=> cis-Aconitate + H2O (R01325, EC 4.2.1.3). Catalysed by aconitate hydratase A / 2-methylisocitrate dehydratase: acnA (C3B44_05515). Then: Isocitrate <=> cis-Aconitate + H2O (R01900, EC 4.2.1.3). Catalysed by aconitate hydratase A / 2-methylisocitrate dehydratase: acnA. Alternatively: Citrate <=> Isocitrate (R01324, EC 4.2.1.3). Catalysed by aconitate hydratase A / 2-methylisocitrate dehydratase: acnA.
(3) Isocitrate => 2-Oxoglutarate. Isocitrate + NADP+ <=> Oxalosuccinate + NADPH + H+ (R01899, EC 1.1.1.42). Catalysed by isocitrate dehydrogenase: C3B44_02395. Then: Oxalosuccinate <=> 2-Oxoglutarate + CO2 (R00268, EC 1.1.1.42). Catalysed by isocitrate dehydrogenase: C3B44_02395. Alternatively: Isocitrate + NADP+ <=> 2-Oxoglutarate + CO2 + NADPH + H+ (R00267, EC 1.1.1.42). Catalysed by isocitrate dehydrogenase: C3B44_02395.

Reaction sequence 2:
(1) L-Glutamate => N-Acetyl-L-glutamate. Acetyl-CoA + L-Glutamate <=> CoA + N-Acetyl-L-glutamate (R00259, EC 2.3.1.1). Catalysed by glutamate N-acetyltransferase / amino-acid N-acetyltransferase: C3B44_06095; N-acetylglutamate synthase: C3B44_10260.
(2) N-Acetyl-L-glutamate => N-Acetyl-L-glutamate 5-phosphate. ATP + N-Acetyl-L-glutamate <=> ADP + N-Acetyl-L-glutamate 5-phosphate (R02649, EC 2.7.2.8). Catalysed by acetylglutamate kinase: argB (C3B44_06090).
(3) N-Acetyl-L-glutamate 5-phosphate => N-Acetyl-L-glutamate 5-semialdehyde. N-Acetyl-L-glutamate 5-semialdehyde + Orthophosphate + NADP+ <=> N-Acetyl-L-glutamate 5-phosphate + NADPH + H+ (R03443, EC 1.2.1.38). Catalysed by N-acetyl-gamma-glutamyl-phosphate reductase: C3B44_06100.
(4) N-Acetyl-L-glutamate 5-semialdehyde => N-Acetylornithine. N-Acetylornithine + 2-Oxoglutarate <=> N-Acetyl-L-glutamate 5-semialdehyde + L-Glutamate (R02283, EC 2.6.1.11). Catalysed by acetylornithine/N-succinyldiaminopimelate aminotransferase: C3B44_06085.
(5) N-Acetylornithine => L-Ornithine. N-Acetylornithine + L-Glutamate <=> L-Ornithine + N-Acetyl-L-glutamate (R02282, EC 2.3.1.35). Catalysed by glutamate N-acetyltransferase / amino-acid N-acetyltransferase: C3B44_06095.

Reaction sequence 3 (genes listed for only part of it):
(1) 3-Methyl-2-oxobutanoic acid + Acetyl-CoA => alpha-Isopropylmalate. alpha-Isopropylmalate + CoA <=> Acetyl-CoA + 3-Methyl-2-oxobutanoic acid + H2O (R01213, EC 2.3.3.13). Catalysed by 2-isopropylmalate synthase: leuA (C3B44_00840).
(2) alpha-Isopropylmalate => (2R,3S)-3-Isopropylmalate. alpha-Isopropylmalate <=> 2-Isopropylmaleate + H2O (R03968, EC 4.2.1.33). Catalysed by 3-isopropylmalate/(R)-2-methylmalate dehydratase large subunit: leuC (C3B44_06460); 3-isopropylmalate/(R)-2-methylmalate dehydratase small subunit: leuD (C3B44_06455). Then: (2R,3S)-3-Isopropylmalate <=> 2-Isopropylmaleate + H2O (R04001, EC 4.2.1.33). Catalysed by 3-isopropylmalate/(R)-2-methylmalate dehydratase large subunit: leuC; 3-isopropylmalate/(R)-2-methylmalate dehydratase small subunit: leuD.
(3) (2R,3S)-3-Isopropylmalate => 4-Methyl-2-oxopentanoate. Reaction R04426 then R01652.

Further reactions:
* Pyruvate => (S)-2-Acetolactate. (S)-2-Acetolactate + CO2 <=> 2 Pyruvate (R00226, EC 2.2.1.6). Catalysed by acetolactate synthase I/II/III large subunit: C3B44_06585.
* 3-Methyl-2-oxobutanoic acid <=> L-Valine. L-Valine + 2-Oxoglutarate <=> 3-Methyl-2-oxobutanoic acid + L-Glutamate (R01214, EC 2.6.1.42). Catalysed by branched-chain amino acid aminotransferase: C3B44_03500.
* 2-Oxobutanoate => (S)-2-Aceto-2-hydroxybutanoate. Pyruvate + 2-Oxobutanoate <=> (S)-2-Aceto-2-hydroxybutanoate + CO2 (R08648, EC 2.2.1.6). Catalysed by acetolactate synthase I/II/III large subunit: C3B44_06585.
* (S)-3-Methyl-2-oxopentanoic acid <=> L-Isoleucine. L-Isoleucine + 2-Oxoglutarate <=> (S)-3-Methyl-2-oxopentanoic acid + L-Glutamate (R02199, EC 2.6.1.42). Catalysed by branched-chain amino acid aminotransferase: C3B44_03500.
* (R)-2-Methylmalate => 2-Methylmaleate. (R)-2-Methylmalate <=> 2-Methylmaleate + H2O (R03896, EC 4.2.1.35). Catalysed by 3-isopropylmalate/(R)-2-methylmalate dehydratase large subunit: leuC; 3-isopropylmalate/(R)-2-methylmalate dehydratase small subunit: leuD.
* 2-Methylmaleate => D-erythro-3-Methylmalate. 2-Methylmaleate + H2O <=> D-erythro-3-Methylmalate (R03898, EC 4.2.1.35). Catalysed by 3-isopropylmalate/(R)-2-methylmalate dehydratase large subunit: leuC; 3-isopropylmalate/(R)-2-methylmalate dehydratase small subunit: leuD.
* 2-Oxoglutarate <=> L-Glutamate. L-Alanine + 2-Oxoglutarate <=> Pyruvate + L-Glutamate (R00258, EC 2.6.1.2). Catalysed by alanine-synthesizing transaminase: C3B44_10740.
* 2-Oxoglutarate => Succinyl-CoA. 2-Oxoglutarate + CoA + NAD+ <=> Succinyl-CoA + CO2 + NADH + H+ (R08549, EC 1.2.1.105). Catalysed by dihydrolipoyl dehydrogenase: lpdA (C3B44_01205); multifunctional 2-oxoglutarate metabolism enzyme: kgd (C3B44_07065).
* 2-Oxoadipate => Glutaryl-CoA. 2-Oxoadipate + CoA + NAD+ <=> Glutaryl-CoA + CO2 + NADH + H+ (R01933, EC 1.2.1.-). Catalysed by dihydrolipoyl dehydrogenase: lpdA.
* Pyruvate => Acetyl-CoA. Pyruvate + CoA + NAD+ <=> Acetyl-CoA + CO2 + NADH + H+ (R00209, EC 1.2.1.104). Catalysed by pyruvate dehydrogenase E1 component: aceE (C3B44_03275); dihydrolipoyl dehydrogenase: lpdA; pyruvate dehydrogenase E2 component (dihydrolipoyllysine-residue acetyltransferase): C3B44_03485.
* 3-Methyl-2-oxobutanoic acid => 2-Methylpropanoyl-CoA. 3-Methyl-2-oxobutanoic acid + CoA + NAD+ <=> 2-Methylpropanoyl-CoA + CO2 + NADH + H+ (R01210, EC 1.2.1.25). Catalysed by dihydrolipoyl dehydrogenase: lpdA.
* 2-Oxobutanoate <=> (S)-2-Aminobutanoate. (S)-2-Aminobutanoate + 2-Oxoglutarate <=> 2-Oxobutanoate + L-Glutamate (R10991, EC 2.6.1.42). Catalysed by branched-chain amino acid aminotransferase: C3B44_03500.
* (S)-3-Methyl-2-oxopentanoic acid => (S)-2-Methylbutanoyl-CoA. (S)-3-Methyl-2-oxopentanoic acid + CoA + NAD+ <=> (S)-2-Methylbutanoyl-CoA + CO2 + NADH + H+ (R03171, EC 1.2.1.25). Catalysed by dihydrolipoyl dehydrogenase: lpdA.
* alpha-Isopropylmalate => (2R,3S)-3-Isopropylmalate. (2R,3S)-3-Isopropylmalate <=> alpha-Isopropylmalate (R10170, EC 4.2.1.33). Catalysed by 3-isopropylmalate/(R)-2-methylmalate dehydratase large subunit: leuC; 3-isopropylmalate/(R)-2-methylmalate dehydratase small subunit: leuD.
* 4-Methyl-2-oxopentanoate <=> L-Leucine. L-Leucine + 2-Oxoglutarate <=> 4-Methyl-2-oxopentanoate + L-Glutamate (R01090, EC 2.6.1.42). Catalysed by branched-chain amino acid aminotransferase: C3B44_03500.
* 4-Methyl-2-oxopentanoate => 3-Methylbutanoyl-CoA. 4-Methyl-2-oxopentanoate + CoA + NAD+ <=> 3-Methylbutanoyl-CoA + CO2 + NADH + H+ (R01651, EC 1.2.1.25). Catalysed by dihydrolipoyl dehydrogenase: lpdA.
* 2-(2'-Methylthio)ethylmalic acid <=> 3-(2'-Methylthio)ethylmalic acid (R08620, EC 4.2.1.170). Catalysed by 3-isopropylmalate/(R)-2-methylmalate dehydratase large subunit: leuC.
* Links 2-Oxo-5-methylthiopentanoic acid and Homomethionine. 2-Oxo-5-methylthiopentanoic acid + L-Amino acid <=> Homomethionine + 2-Oxo acid (R08622, EC 2.6.1.-). Catalysed by branched-chain amino acid aminotransferase: C3B44_03500.
* 2-(3'-Methylthio)propylmalic acid <=> 3-(3'-Methylthio)propylmalic acid (R08624, EC 4.2.1.170). Catalysed by 3-isopropylmalate/(R)-2-methylmalate dehydratase large subunit: leuC.
* Links 2-Oxo-6-methylthiohexanoic acid and Dihomomethionine. 2-Oxo-6-methylthiohexanoic acid + L-Amino acid <=> Dihomomethionine + 2-Oxo acid (R08626, EC 2.6.1.-). Catalysed by branched-chain amino acid aminotransferase: C3B44_03500.
* 2-(4'-Methylthio)butylmalic acid <=> 3-(4'-Methylthio)butylmalic acid (R08628, EC 4.2.1.170). Catalysed by 3-isopropylmalate/(R)-2-methylmalate dehydratase large subunit: leuC.
* 2-(5'-Methylthio)pentylmalic acid <=> 3-(5'-Methylthio)pentylmalic acid (R08634, EC 4.2.1.170). Catalysed by 3-isopropylmalate/(R)-2-methylmalate dehydratase large subunit: leuC.
* 2-(6'-Methylthio)hexylmalic acid <=> 3-(6'-Methylthio)hexylmalic acid (R08641, EC 4.2.1.170). Catalysed by 3-isopropylmalate/(R)-2-methylmalate dehydratase large subunit: leuC.
* 2-(7'-Methylthio)heptylmalic acid <=> 3-(7'-Methylthio)heptylmalic acid (R08645, EC 4.2.1.170). Catalysed by 3-isopropylmalate/(R)-2-methylmalate dehydratase large subunit: leuC.

The pathway described above: 2-Oxocarboxylic acid metabolism - Corynebacterium yudongzhengii
KEGG pathway cyz01210
Class: Pathway map

Modules complete in this genome:
* Valine/isoleucine biosynthesis, pyruvate => valine / 2-oxobutanoate => isoleucine (M00019)
* Ornithine biosynthesis, glutamate => ornithine (M00028)
* Citrate cycle, first carbon oxidation, oxaloacetate => 2-oxoglutarate (M00010)
* Citrate cycle, second carbon oxidation, 2-oxoglutarate => oxaloacetate (M00011)
* Leucine biosynthesis, 2-oxoisovalerate => 2-oxoisocaproate (M00432)
* Pyruvate oxidation, pyruvate => acetyl-CoA (M00307)
